phaeogem Ectocarpus sp2 MALE: sucrose biosynthesis I (from photosynthesis)
Organism: Ectocarpus
5 reactions and 30 genes.

reaction | equation | compartment | EC | gene rule | PMID
1,6-Diphosphofructose aldolase | β-D-fructofuranose 1,6-bisphosphate <-> D-glyceraldehyde 3-phosphate + glycerone phosphate | cytosol | - | (Ecto_sp2_M_contig257_7147_1) or (Ecto_sp2_M_contig9674_16564_1) or (Ecto_sp2_M_contig43_10369_1) or (Ecto_sp2_M_contig803_15026_1) or (Ecto_sp2_M_contig14586_3144_1) or (Ecto_sp2_M_contig7096_14100_1) or (Ecto_sp2_M_contig1244_1791_1) | -
D-Glyceraldehyde-3-phosphate:NAD+ oxidoreductase(phosphorylating) | D-glyceraldehyde 3-phosphate + phosphate + NAD+ <-> H+ + 3-phospho-D-glyceroyl phosphate + NADH | cytosol | - | (Ecto_sp2_M_contig6237_13072_1) or (Ecto_sp2_M_contig13446_2456_1) or (Ecto_sp2_M_contig1047_375_1) or (Ecto_sp2_M_contig16083_3896_1) or (Ecto_sp2_M_contig16083_3896_1 and Ecto_sp2_M_contig13446_2456_1) | -
ATP:3-phospho-D-glycerate 1-phosphotransferase | 3-phospho-D-glycerate + ATP <-> 3-phospho-D-glyceroyl phosphate + ADP | cytosol | - | (Ecto_sp2_M_contig881_15790_1) or (Ecto_sp2_M_contig3007_8141_1) or (Ecto_sp2_M_contig5391_11950_1) or (Ecto_sp2_M_contig822_15201_1) or (Ecto_sp2_M_contig338_8839_1) or (Ecto_sp2_M_contig1234_1732_1) or (Ecto_sp2_M_contig1010_93_1) or (Ecto_sp2_M_contig1010_93_1 and Ecto_sp2_M_contig338_8839_1) or (Ecto_sp2_M_contig881_15790_1 and Ecto_sp2_M_contig1627_3978_1) or (Ecto_sp2_M_contig1627_3978_1) or (Ecto_sp2_M_contig1234_1733_1) or (Ecto_sp2_M_contig1234_1733_1 and Ecto_sp2_M_contig1234_1732_1) | -
D-fructose 1,6-diphosphatase | β-D-fructofuranose 1,6-bisphosphate + H2O -> β-D-fructofuranose 6-phosphate + phosphate | cytosol | - | (Ecto_sp2_M_contig24410_6796_1) or (Ecto_sp2_M_contig1883_5061_1) or (Ecto_sp2_M_contig5326_11869_1) or (Ecto_sp2_M_contig139_2745_1) or (Ecto_sp2_M_contig2893_7863_1) or (Ecto_sp2_M_contig3834_9638_1) or (Ecto_sp2_M_contig12628_1913_1 and Ecto_sp2_M_contig1883_5061_1) or (Ecto_sp2_M_contig5326_11869_1 and Ecto_sp2_M_contig3834_9638_1 and Ecto_sp2_M_contig139_2745_1) or (Ecto_sp2_M_contig2619_7265_1) | -
beta-D-Glucose 6-phosphate ketol-isomerase | α-D-glucose 6-phosphate <-> β-D-fructofuranose 6-phosphate | cytosol | - | (Ecto_sp2_M_contig8525_15536_1) or (Ecto_sp2_M_contig5460_12044_1) | -